One subsystem of AGORA2 Streptococcus mutans 2VS1, a genome-scale metabolic model of Streptococcus mutans 2VS1, version 2.01: 15 reactions and 16 genes.

- dCMP + H2O + H+ → dUMP + Ammonium in the cytosol. dCMP deaminase irreversible, encoded by SMU41_RS00680.
- dUMP + H2O → Deoxyuridine + phosphate in the cytosol. 5-Nucleotidase (dUMP) (EC 3.1.3.5, 3.1.3.89), encoded by SMU41_RS01820.
- dCTP + 2 H2O → dUMP + Ammonium + Diphosphate in the cytosol. dCTP aminohydrolase (dUMP-forming), encoded by WP_002264513.1 or SMU41_RS03780.
- (S)-dihydroorotate + NAD+ → H+ + NADH + Orotate in the cytosol. NAD dependent dihydoorotic acid dehydrogenase, encoded by 857144.3.871_10.peg or 857144.3.872_11.peg.
- dUTP + H2O → dUMP + H+ + Diphosphate in the cytosol. DUTP Diphosphatase (EC 3.6.1.-, 3.6.1.23, 3.6.1.9), encoded by (SMU41_RS06730 or I6L88_RS07410 [WP_002265011.1]) or (WP_002270787.1 or SMU41_RS07800).
- H2O + UMP → phosphate + Uridine in the cytosol. 5-Nucleotidase (UMP) (EC 3.1.3.5), encoded by SMU41_RS01820.
- phosphate + Uridine ⇌ alpha-D-Ribose 1-phosphate + uracil in the cytosol. Pyrimidine-Nucleoside Phosphorylase (Uracil) (EC 2.4.2.2, 2.4.2.3), encoded by (WP_002277835.1 or SMU41_RS03790) or SMU41_RS08435.
- cytosine + alpha-D-Ribose 1-phosphate ⇌ Cytidine + phosphate in the cytosol. pyrimidine nucleoside phosphorylase cytosine (EC 2.4.2.2), encoded by WP_002277835.1 or SMU41_RS03790.
- Cytidine + H2O + H+ → Ammonium + Uridine in the cytosol. Cytidine Deaminase (EC 3.5.4.5), encoded by (WP_002264513.1 or SMU41_RS03780) or SMU41_RS01045.
- dCMP + H2O → Deoxycytidine + phosphate in the cytosol. 5-Nucleotidase (dCMP) (EC 3.1.3.5, 3.1.3.89), encoded by SMU41_RS01820.
- Deoxycytidine + H2O + H+ → Deoxyuridine + Ammonium in the cytosol. Deoxycytidine Deaminase (EC 3.5.4.5), encoded by (SMU41_RS03780 or WP_002264513.1) or SMU41_RS01045.
- CMP + H2O → Cytidine + phosphate in the cytosol. 5-Nucleotidase (CMP) (EC 3.1.3.5, 3.1.3.91), encoded by SMU41_RS01820.
- dTMP + H2O → phosphate + Thymidine in the cytosol. 5-Nucleotidase (dTMP) (EC 3.1.3.35, 3.1.3.5, 3.1.3.89), encoded by SMU41_RS01820.
- 5,6-dihydrouracil + NAD+ → H+ + NADH + uracil in the cytosol. 5, 6-Dihydrouracil:NAD+ Oxidoreductase (EC 1.3.1.1), encoded by WP_002271132.1 or SMU41_RS07060.
- H+ + NADH + Thymine → 5,6-dihydrothymine + NAD+ in the cytosol. 5, 6-Dihydrothymine:NAD+ Oxidoreductase (EC 1.3.1.1), encoded by SMU41_RS07060 or WP_002271132.1.

Subsystem: Pyrimidine catabolism